GCA_029023785.1 (dienerlab/2026_strain_course): mupirocin biosynthesis
Organism: an organism or community that the file does not name
3 reactions and 5 genes.

1. Malonyl-CoA:[acyl-carrier-protein] S-malonyltransferase (rxn05465_c0), EC 2.3.1.39
   Malonyl-CoA + ACP => CoA + Malonyl-acyl-carrierprotein-  (cytosol)
   Genes: CP118955_1_131 or CP118955_1_1675 or CP118955_1_1676 or CP118955_1_1813
   KEGG R01626; MetaNetX MNXR101421

2. malonyl-[acyl-carrier-protein] carboxy-lyase (rxn08861_c0), EC 4.1.1.87
   H+ + Malonyl-acyl-carrierprotein- => CO2 + Acetyl-ACP  (cytosol)
   Genes: CP118955_1_294
   KEGG R09482; MetaNetX MNXR101327

3. dTDP-4-amino-4,6-dideoxy-D-glucose acetyltransferase (rxn11409_c0), EC 2.3.1.39
   Acetyl-CoA + dTDP-4-amino-4,6-dideoxy-D-galactose => H+ + CoA + dTDP-4-acetamido-4,6-dideoxy-D-galactose  (cytosol)
   Genes: CP118955_1_1676
   KEGG R10142; MetaNetX MNXR104757

Genes: CP118955_1_131, CP118955_1_1675, CP118955_1_1676, CP118955_1_1813, CP118955_1_294